A KEGG organism pathway
Organism: Methylobacterium sp. CLZ (Prokaryotes > Bacteria > Alphaproteobacteria > Methylobacterium)
Projected from a reference pathway through KEGG orthologs, so not all of it need apply to this organism.
Only part of this genome's gene assignments is listed here.

[Reactions]
* L-Gulonate <=> L-Gulono-1,4-lactone. L-Gulono-1,4-lactone + H2O <=> L-Gulonate (R02933, EC 3.1.1.17). Catalysed by gluconolactonase: CLZ_02575.
* UDP-glucuronate <=> UDP-D-galacturonate (R01385, EC 5.1.3.6). Catalysed by UDP-glucuronate 4-epimerase: CLZ_13865.
* GDP-mannose <=> GDP-L-galactose (R00889, EC 5.1.3.18). Catalysed by GDP-D-mannose 3', 5'-epimerase: CLZ_20365.
* GDP-mannose <=> GDP-L-gulose (R07672, EC 5.1.3.18). Catalysed by GDP-D-mannose 3', 5'-epimerase: CLZ_20365.
* GDP-L-gulose <=> GDP-L-galactose (R07673, EC 5.1.3.-). Catalysed by GDP-D-mannose 3', 5'-epimerase: CLZ_20365.

The pathway described above: Ascorbate and aldarate metabolism - Methylobacterium sp. CLZ
KEGG pathway mecl00053
Class: Metabolism > Carbohydrate metabolism

[Modules complete in this genome]
* UDP-GlcA/GalA biosynthesis, UDP-Glc => UDP-GlcA => UDP-GalA (M00999)
